A KEGG organism pathway
Organism: Salmonella enterica subsp. enterica serovar Dublin (Prokaryotes > Bacteria > Enterobacteria > Salmonella)
Genes are placed on KEGG's reference pathway by orthology. The organism may not use every step.

Reactions:
- L-Aspartate => L-Asparagine. ATP + L-Aspartate + Ammonia <=> AMP + Diphosphate + L-Asparagine (R00483, EC 6.3.1.1). Catalysed by aspartate--ammonia ligase: asnA (SeD_A4269).
- L-Asparagine => L-Aspartate. L-Asparagine + H2O <=> L-Aspartate + Ammonia (R00485, EC 3.5.1.1). Catalysed by L-asparaginase: ansA (SeD_A2052), SeD_A3449, SeD_A3973; L-asparaginase / beta-aspartyl-peptidase: SeD_A0948.
- 3-Cyano-L-alanine => gamma-Glutamyl-beta-cyanoalanine. 3-Cyano-L-alanine + L-Glutamate <=> gamma-Glutamyl-beta-cyanoalanine + H2O (R03970, EC 2.3.2.2). Catalysed by gamma-glutamyltranspeptidase / glutathione hydrolase: ggt (SeD_A3922).
- 3-Aminopropiononitrile => gamma-Glutamyl-beta-aminopropiononitrile. 3-Aminopropiononitrile + L-Glutamate <=> gamma-Glutamyl-beta-aminopropiononitrile + H2O (R03971, EC 2.3.2.2). Catalysed by gamma-glutamyltranspeptidase / glutathione hydrolase: ggt.
- Dhurrin => (S)-4-Hydroxymandelonitrile. Dhurrin + H2O <=> (S)-4-Hydroxymandelonitrile + beta-D-Glucose (R10035, EC 3.2.1.21). Catalysed by beta-glucosidase: SeD_A2512.
- Glycine <=> L-Serine. 5,10-Methylenetetrahydrofolate + Glycine + H2O <=> Tetrahydrofolate + L-Serine (R00945, EC 2.1.2.1). Catalysed by glycine hydroxymethyltransferase: glyA (SeD_A2930), glyA (SeD_A4508).
- Prunasin => Mandelonitrile. Prunasin + H2O <=> Mandelonitrile + D-Glucose (R02558, EC 3.2.1.21). Catalysed by beta-glucosidase: SeD_A2512.
- Amygdalin => Prunasin. Prunasin + D-Glucose <=> Amygdalin + H2O (R02985, EC 3.2.1.21). Catalysed by beta-glucosidase: SeD_A2512.
- Lotaustralin => (2R)-2-Hydroxy-2-methylbutanenitrile. Lotaustralin + H2O <=> (2R)-2-Hydroxy-2-methylbutanenitrile + beta-D-Glucose (R10039, EC 3.2.1.21). Catalysed by beta-glucosidase: SeD_A2512.
- Linamarin => Acetone cyanohydrin. Linamarin + H2O <=> Acetone cyanohydrin + beta-D-Glucose (R10040, EC 3.2.1.21). Catalysed by beta-glucosidase: SeD_A2512.

Compounds on the reference map, across all species:
Ammonia; Glycine; L-Aspartate; L-Serine; L-Phenylalanine; L-Tyrosine; L-Cysteine; L-Asparagine; L-Valine; Glutamate; L-Isoleucine; Formamide; Mandelonitrile; Prunasin; Hydrogen cyanide; Alanine; Linamarin; 3-Cyano-L-alanine; Acetone cyanohydrin; N-Hydroxy-L-tyrosine; (E)-2-Methylpropanal oxime; (S)-4-Hydroxymandelonitrile; (E)-4-Hydroxyphenylacetaldoxime; Dhurrin; 3-Aminopropiononitrile; gamma-Glutamyl-beta-cyanoalanine; alpha-Aminopropiononitrile; gamma-Amino-gamma-cyanobutanoate; gamma-Glutamyl-beta-aminopropiononitrile; Amygdalin; Lotaustralin; N,N-Dihydroxy-L-tyrosine; Phenylacetonitrile; (Z)-Phenylacetaldehyde oxime; (2R)-2-Hydroxy-2-methylbutanenitrile; (E)-2-Methylbutanal oxime; N-Hydroxy-L-phenylalanine; (E)-Phenylacetaldoxime; N,N-Dihydroxy-L-phenylalanine; N-Hydroxy-L-isoleucine; N,N-Dihydroxy-L-isoleucine; (Z)-2-Methylbutanal oxime; N-Hydroxy-L-valine; N,N-Dihydroxy-L-valine; (Z)-2-Methylpropanal oxime

Name of this pathway: Cyanoamino acid metabolism - Salmonella enterica subsp. enterica serovar Dublin
KEGG pathway sed00460
Class: Metabolism > Metabolism of other amino acids

Related pathways:
- Alanine, aspartate and glutamate metabolism; Glycine, serine and threonine metabolism; Cysteine and methionine metabolism; Valine, leucine and isoleucine biosynthesis; Tyrosine metabolism; Phenylalanine metabolism; beta-Alanine metabolism; Selenocompound metabolism; D-Amino acid metabolism; Glutathione metabolism; Nitrogen metabolism
